Ubiquinone and other terpenoid-quinone biosynthesis in Salmonella enterica subsp enterica serovar Poona str 2010K 2244
Subsystem of AGORA2 Salmonella enterica subsp enterica serovar Poona str 2010K 2244, a genome-scale metabolic model of Salmonella enterica subsp enterica serovar Poona str 2010K 2244, version 2.01. It holds 23 reactions and 19 genes.

- 2-Octaprenyl-3-methyl-6-methoxy-1,4-benzoquinone + Nicotinamide adenine dinucleotide phosphate - reduced + O2 => Water + Nicotinamide adenine dinucleotide phosphate + 2-Octaprenyl-3-methyl-5-hydroxy-6-methoxy-1,4-benzoquinone in the cytosol. oxidoreductase (EC 1.14.13.-), encoded by 1328331.3.4107_16.peg or 1328331.3.629_16.peg.
- S-Adenosyl-L-methionine + 2-Octaprenyl-3-methyl-5-hydroxy-6-methoxy-1,4-benzoquinone <=> S-Adenosyl-L-homocysteine + Ubiquinone-8 in the cytosol. 3-demethylubiquinone-9 3-o-methyltransferase (EC 2.1.1.64), encoded by 1328331.3.1667_11.peg or 1328331.3.1667_11.peg or 1328331.3.2239_11.peg or 1328331.3.2239_11.peg.
- 2-Demethylmenaquinone 8 + S-Adenosyl-L-methionine <=> S-Adenosyl-L-homocysteine + proton + Menaquinone 8 in the cytosol. S-adenosylmethione:2-demthylmenaquinone methyltransferase (menaquinone 8), encoded by 1328331.3.1516.peg.
- 2-Demethylmenaquinol 8 + S-Adenosyl-L-methionine => S-Adenosyl-L-homocysteine + proton + Menaquinol 8 in the cytosol. S-adenosylmethione:2-demthylmenaquinole methyltransferase (menaquinone 8) (EC 2.1.1.163), no gene assigned.
- chorismate => 4-hydroxybenzoate + Pyruvate in the cytosol. Chorismate pyruvate lyase (EC 4.1.3.40), encoded by 1328331.3.4304_1.peg.
- 4-hydroxybenzoate + all-trans-Octaprenyl diphosphate => 3-Octaprenyl-4-hydroxybenzoate + Diphosphate in the cytosol. Hydroxybenzoate octaprenyltransferase (EC 2.5.1.39), encoded by 1328331.3.4305_4.peg.
- 3-Octaprenyl-4-hydroxybenzoate + proton => 2-Octaprenylphenol + Carbon dioxide in the cytosol. Octaprenyl-hydroxybenzoate decarboxylase (EC 4.1.1.-), encoded by 1328331.3.1508_6.peg.
- 2-Octaprenylphenol + 2 ATP + 3 Water + Nicotinamide adenine dinucleotide => 2-Octaprenyl-6-hydroxyphenol + 2 ADP + 3 proton + Nicotinamide adenine dinucleotide - reduced + 2 hydrogenphosphate in the cytosol. 2-Octaprenylphenol hydroxylase (anaerobic), no gene assigned.
- 2-Octaprenyl-6-hydroxyphenol + S-Adenosyl-L-methionine => 2-Octaprenyl-6-methoxyphenol + S-Adenosyl-L-homocysteine + proton in the cytosol. 2-octaprenyl-6-hydroxyphenol methylase (EC 2.1.1.222, 2.1.1.64), encoded by 1328331.3.1667_11.peg or 1328331.3.1667_11.peg or 1328331.3.2239_11.peg or 1328331.3.2239_11.peg.
- 2-Octaprenyl-6-methoxyphenol + O2 => 2-Octaprenyl-6-methoxy-1,4-benzoquinone + Water in the cytosol. 2-octaprenyl-6-methoxyphenol hydroxylase (EC 1.14.13.-), encoded by 1328331.3.628.peg.
- 2-Octaprenyl-6-methoxyphenol + 2 ATP + 3 Water + Nicotinamide adenine dinucleotide => 2-Octaprenyl-6-methoxy-1,4-benzoquinol + 2 ADP + 3 proton + Nicotinamide adenine dinucleotide - reduced + 2 hydrogenphosphate in the cytosol. 2-octaprenyl-6-methoxyphenol hydroxylase (anaerobic) (EC 1.14.13.-), no gene assigned.
- 2-Octaprenyl-6-methoxy-1,4-benzoquinol + S-Adenosyl-L-methionine => 2-Octaprenyl-3-methyl-6-methoxy- 1,4-benzoquinol + S-Adenosyl-L-homocysteine + proton in the cytosol. 2-Octaprenyl-6-methoxy-benzoquinol methylase (EC 2.1.1.201), no gene assigned.
- 2-Octaprenyl-3-methyl-6-methoxy- 1,4-benzoquinol + 2 ATP + 3 Water + Nicotinamide adenine dinucleotide => 2-Octaprenyl-3-methyl-5-hydroxy-6-methoxy-1,4-benzoquinol + 2 ADP + 3 proton + Nicotinamide adenine dinucleotide - reduced + 2 hydrogenphosphate in the cytosol. 2-Octaprenyl-3-methyl-6-methoxy-1,4-benzoquinol hydroxylase (anaerobic) (EC 1.14.13.-), no gene assigned.
- 2-Octaprenyl-3-methyl-5-hydroxy-6-methoxy-1,4-benzoquinol + S-Adenosyl-L-methionine => S-Adenosyl-L-homocysteine + proton + Ubiquinol-8 in the cytosol. 3-Dimethylubiquinonol 3-methyltransferase (EC 2.1.1.64), no gene assigned.
- chorismate <=> Isochorismate in the cytosol. isochorismate synthase (EC 5.4.99.6), encoded by 1328331.3.2273.peg.
- 2-Oxoglutarate + proton + Isochorismate => 2-Succinyl-5-enolpyruvyl-6-hydroxy-3-cyclohexene-1-carboxylate + Carbon dioxide in the cytosol. 2-succinyl-5-enolpyruvyl-6-hydroxy-3-cyclohexene-1-carboxylic-acid synthase (EC 2.2.1.9), encoded by 1328331.3.2272.peg.
- 2-Succinyl-5-enolpyruvyl-6-hydroxy-3-cyclohexene-1-carboxylate => 2-Succinyl-6-hydroxy-2,4-cyclohexadiene-1-carboxylate + Pyruvate in the cytosol. 2-succinyl-6-hydroxy-2,4-cyclohexadiene-1-carboxylate synthase (EC 4.2.99.20), encoded by 1328331.3.2271.peg.
- 2-Succinyl-6-hydroxy-2,4-cyclohexadiene-1-carboxylate => Water + o-Succinylbenzoate in the cytosol. O-succinylbenzoate-CoA synthase (EC 4.2.1.-), encoded by 1328331.3.2269.peg.
- ATP + Coenzyme A + o-Succinylbenzoate => AMP + Diphosphate + O-Succinylbenzoyl-CoA in the cytosol. o-succinylbenzoate-CoA ligase (EC 6.2.1.26), encoded by 1328331.3.2268.peg.
- proton + O-Succinylbenzoyl-CoA => 1,4-Dihydroxy-2-naphthoyl-CoA + Water in the cytosol. 1,4-dihydroxy-2-naphthoyl-CoA synthase, encoded by L095_RS0111375 or L095_RS0102775.
- 1,4-Dihydroxy-2-naphthoyl-CoA + Water => Coenzyme A + 1,4-Dihydroxy-2-naphthoate + proton in the cytosol. 1,4-dihydroxy-2-naphthoyl-CoA hydrolase, encoded by 1328331.3.3722.peg.
- 1,4-Dihydroxy-2-naphthoate + all-trans-Octaprenyl diphosphate => 2-Demethylmenaquinone 8 + Carbon dioxide + proton + Diphosphate in the cytosol. 1,4-dihydroxy-2-naphthoate octaprenyltransferase, encoded by 1328331.3.503.peg.
- O-Succinylbenzoyl-CoA => Coenzyme A + 1,4-Dihydroxy-2-naphthoate in the cytosol. naphthoate synthase (EC 4.1.3.36), encoded by 1328331.3.2270.peg.